Pyrimidine catabolism in Staphylococcus aureus A8819
Subsystem of AGORA2 Staphylococcus aureus A8819, a genome-scale metabolic model of Staphylococcus aureus A8819, version 2.01. It holds 10 reactions and 4 genes.

1. DCMP Deaminase, EC 3.5.4.12
   dCMP + H2O + H+ <-> dUMP + Ammonium  (cytosol)
   Genes: SMAG_RS13855
   Rhea 22927; KEGG R01663; MetaNetX MNXR97185

2. 5-Nucleotidase (dUMP), EC 3.1.3.5, 3.1.3.89
   dUMP + H2O -> Deoxyuridine + phosphate  (cytosol)
   Genes: SMAG_RS14690
   Rhea 29358; KEGG R02102; MetaNetX MNXR102028

3. 5-Nucleotidase (UMP), EC 3.1.3.5
   H2O + UMP -> phosphate + Uridine  (cytosol)
   Genes: SMAG_RS14690
   Rhea 29362; KEGG R00963; MetaNetX MNXR102032

4. Pyrimidine-Nucleoside Phosphorylase (Uracil), EC 2.4.2.2, 2.4.2.3
   phosphate + Uridine <-> alpha-D-Ribose 1-phosphate + uracil  (cytosol)
   Genes: SMAG_RS15535
   Rhea 24391; KEGG R01876; MetaNetX MNXR103377

5. pyrimidine nucleoside phosphorylase cytosine, EC 2.4.2.2
   cytosine + alpha-D-Ribose 1-phosphate <-> Cytidine + phosphate  (cytosol)
   Genes: SMAG_RS15535
   MetaNetX MNXR4547

6. Cytidine Deaminase, EC 3.5.4.5
   Cytidine + H2O + H+ -> Ammonium + Uridine  (cytosol)
   Genes: SMAG_RS13755
   Rhea 16072; KEGG R01878; MetaNetX MNXR97039

7. 5-Nucleotidase (dCMP), EC 3.1.3.5, 3.1.3.89
   dCMP + H2O -> Deoxycytidine + phosphate  (cytosol)
   Genes: SMAG_RS14690
   Rhea 29366; KEGG R01664; MetaNetX MNXR102033

8. Deoxycytidine Deaminase, EC 3.5.4.5
   Deoxycytidine + H2O + H+ -> Deoxyuridine + Ammonium  (cytosol)
   Genes: SMAG_RS13755
   Rhea 13436; KEGG R02485; MetaNetX MNXR97207

9. 5-Nucleotidase (CMP), EC 3.1.3.5, 3.1.3.91
   CMP + H2O -> Cytidine + phosphate  (cytosol)
   Genes: SMAG_RS14690
   Rhea 29370; KEGG R00511; MetaNetX MNXR102034

10. 5-Nucleotidase (dTMP), EC 3.1.3.35, 3.1.3.5, 3.1.3.89
   dTMP + H2O -> phosphate + Thymidine  (cytosol)
   Genes: SMAG_RS14690
   Rhea 11083; KEGG R01569; MetaNetX MNXR102035

Genes: SMAG_RS13755, SMAG_RS13855, SMAG_RS14690, SMAG_RS15535